One subsystem of GCA_900475675.1 (dienerlab/2026_strain_course), a genome-scale metabolic model of an organism or community that the file does not name: 36 reactions and 8 genes.

1. 2-phospho-D-glycerate hydro-lyase (phosphoenolpyruvate-forming), EC 4.2.1.11
   2-Phospho-D-glycerate <=> H2O + Phosphoenolpyruvate  (cytosol)
   Genes: LS483403_1_1134

2. ATP:pyruvate 2-O-phosphotransferase, EC 2.7.1.40
   H+ + ADP + Phosphoenolpyruvate => Pyruvate + ATP  (cytosol)
   Genes: LS483403_1_707

3. GTP:pyruvate 2-O-phosphotransferase, EC 2.7.1.40
   H+ + Phosphoenolpyruvate + GDP => Pyruvate + GTP  (cytosol)
   Genes: LS483403_1_707

4. CTP:pyruvate 2-O-phosphotransferase, EC 2.7.1.40
   H+ + Phosphoenolpyruvate + CDP => Pyruvate + CTP  (cytosol)
   Genes: LS483403_1_707

5. CTP:D-fructose-6-phosphate 1-phosphotransferase, EC 2.7.1.11
   CTP + D-fructose-6-phosphate => H+ + CDP + D-fructose-1,6-bisphosphate  (cytosol)
   Genes: LS483403_1_706

6. D-fructose-1,6-bisphosphate D-glyceraldehyde-3-phosphate-lyase (glycerone-phosphate-forming), EC 4.1.2.13
   D-fructose-1,6-bisphosphate <=> Glycerone-phosphate + Glyceraldehyde3-phosphate  (cytosol)
   Genes: LS483403_1_237

7. D-glyceraldehyde-3-phosphate aldose-ketose-isomerase, EC 5.3.1.1
   Glyceraldehyde3-phosphate <=> Glycerone-phosphate  (cytosol)
   Genes: LS483403_1_1197

8. Sedoheptulose 1,7-bisphosphate D-glyceraldehyde-3-phosphate-lyase, EC 4.1.2.13
   Sedoheptulose 1,7-bisphosphate <=> Glycerone-phosphate + D-Erythrose4-phosphate  (cytosol)
   Genes: LS483403_1_237

9. D-Fructose 1-phosphate D-glyceraldehyde-3-phosphate-lyase, EC 4.1.2.13
   D-fructose-1-phosphate <=> Glycerone-phosphate + D-Glyceraldehyde  (cytosol)
   Genes: LS483403_1_237

10. beta-D-fructose-1,6-bisphosphate D-glyceraldehyde-3-phosphate-lyase (glycerone-phosphate-forming), EC 4.1.2.13
   1,6-di-O-phosphonato-beta-D-fructofuranose <=> Glycerone-phosphate + Glyceraldehyde3-phosphate  (cytosol)
   Genes: LS483403_1_237

11. D-Glyceraldehyde-3-phosphate:NAD+ oxidoreductase(phosphorylating), EC 1.2.1.12
   Phosphate + NAD + Glyceraldehyde3-phosphate <=> H+ + NADH + 1,3-Bisphospho-D-glycerate  (cytosol)
   Genes: LS483403_1_1548

12. ATP:3-phospho-D-glycerate 1-phosphotransferase, EC 2.7.2.3
   ATP + 3-Phosphoglycerate <=> ADP + 1,3-Bisphospho-D-glycerate  (cytosol)
   Genes: LS483403_1_1546

13. 3-phospho-D-glycerate 1,2-phosphomutase, EC 5.4.2.11
   H+ + 1,3-Bisphospho-D-glycerate => DPG  (cytosol)
   Genes: LS483403_1_488

14. 2,3-bisphospho-D-glycerate 2-phosphohydrolase, EC 5.4.2.11
   H2O + DPG => Phosphate + 2 H+ + 3-Phosphoglycerate  (cytosol)
   Genes: LS483403_1_488

15. 2-Phospho-D-glycerate 2,3-phosphomutase, EC 5.4.2.11
   2-Phospho-D-glycerate <=> 3-Phosphoglycerate  (cytosol)
   Genes: LS483403_1_488

16. CTP:Sedoheptulose 7-phosphate 1-phosphotransferase, EC 2.7.1.11
   CTP + Sedoheptulose7-phosphate => H+ + CDP + Sedoheptulose 1,7-bisphosphate  (cytosol)
   Genes: LS483403_1_706

17. CTP:D-Tagatose 6-phosphate 1-phosphotransferase, EC 2.7.1.11
   CTP + D-Tagatose 6-phosphate => H+ + CDP + D-Tagatose 1,6-biphosphate  (cytosol)
   Genes: LS483403_1_706

18. CTP:D-fructose-6-phosphate 1-phosphotransferase, EC 2.7.1.11
   CTP + 6-O-phosphonato-beta-D-fructofuranose => H+ + CDP + 1,6-di-O-phosphonato-beta-D-fructofuranose  (cytosol)
   Genes: LS483403_1_706

19. UTP:pyruvate 2-O-phosphotransferase, EC 2.7.1.40
   H+ + UDP + Phosphoenolpyruvate => Pyruvate + UTP  (cytosol)
   Genes: LS483403_1_707

20. UTP:D-fructose-6-phosphate 1-phosphotransferase, EC 2.7.1.11
   UTP + D-fructose-6-phosphate => H+ + UDP + D-fructose-1,6-bisphosphate  (cytosol)
   Genes: LS483403_1_706

21. UTP:Sedoheptulose 7-phosphate 1-phosphotransferase, EC 2.7.1.11
   UTP + Sedoheptulose7-phosphate => H+ + UDP + Sedoheptulose 1,7-bisphosphate  (cytosol)
   Genes: LS483403_1_706

22. UTP:D-Tagatose 6-phosphate 1-phosphotransferase, EC 2.7.1.11
   UTP + D-Tagatose 6-phosphate => H+ + UDP + D-Tagatose 1,6-biphosphate  (cytosol)
   Genes: LS483403_1_706

23. UTP:D-fructose-6-phosphate 1-phosphotransferase, EC 2.7.1.11
   UTP + 6-O-phosphonato-beta-D-fructofuranose => H+ + UDP + 1,6-di-O-phosphonato-beta-D-fructofuranose  (cytosol)
   Genes: LS483403_1_706

24. ITP:pyruvate 2-O-phosphotransferase, EC 2.7.1.40
   H+ + Phosphoenolpyruvate + IDP => Pyruvate + ITP  (cytosol)
   Genes: LS483403_1_707

25. ITP:D-fructose-6-phosphate 1-phosphotransferase, EC 2.7.1.11
   ITP + D-fructose-6-phosphate => H+ + IDP + D-fructose-1,6-bisphosphate  (cytosol)
   Genes: LS483403_1_706

26. ITP:Sedoheptulose 7-phosphate 1-phosphotransferase, EC 2.7.1.11
   ITP + Sedoheptulose7-phosphate => H+ + IDP + Sedoheptulose 1,7-bisphosphate  (cytosol)
   Genes: LS483403_1_706

27. ITP:D-Tagatose 6-phosphate 1-phosphotransferase, EC 2.7.1.11
   ITP + D-Tagatose 6-phosphate => H+ + IDP + D-Tagatose 1,6-biphosphate  (cytosol)
   Genes: LS483403_1_706

28. ITP:D-fructose-6-phosphate 1-phosphotransferase, EC 2.7.1.11
   ITP + 6-O-phosphonato-beta-D-fructofuranose => H+ + IDP + 1,6-di-O-phosphonato-beta-D-fructofuranose  (cytosol)
   Genes: LS483403_1_706

29. dATP:pyruvate 2-O-phosphotransferase, EC 2.7.1.40
   H+ + Phosphoenolpyruvate + dADP => Pyruvate + dATP  (cytosol)
   Genes: LS483403_1_707

30. dGTP:pyruvate 2-O-phosphotransferase, EC 2.7.1.40
   H+ + Phosphoenolpyruvate + dGDP => Pyruvate + dGTP  (cytosol)
   Genes: LS483403_1_707

31. NTP:pyruvate O2-phosphotransferase, EC 2.7.1.40
   H+ + Phosphoenolpyruvate + NDP => Pyruvate + NTP  (cytosol)
   Genes: LS483403_1_707

32. ATP:D-fructose-6-phosphate 1-phosphotransferase, EC 2.7.1.11
   ATP + D-fructose-6-phosphate => H+ + ADP + D-fructose-1,6-bisphosphate  (cytosol)
   Genes: LS483403_1_706

33. ATP:Sedoheptulose 7-phosphate 1-phosphotransferase, EC 2.7.1.11
   ATP + Sedoheptulose7-phosphate => H+ + ADP + Sedoheptulose 1,7-bisphosphate  (cytosol)
   Genes: LS483403_1_706

34. ATP:D-tagatose-6-phosphate 1-phosphotransferase, EC 2.7.1.11
   ATP + D-Tagatose 6-phosphate => H+ + ADP + D-Tagatose 1,6-biphosphate  (cytosol)
   Genes: LS483403_1_706

35. 3-Phospho-D-erythronate hydro-lyase, EC 4.2.1.11
   3-Phospho-D-erythronate <=> H2O + Phosphoenol-4-deoxy-3-tetrulosonate  (cytosol)
   Genes: LS483403_1_1134

36. ATP:D-fructose-6-phosphate 1-phosphotransferase, EC 2.7.1.11
   ATP + 6-O-phosphonato-beta-D-fructofuranose => H+ + ADP + 1,6-di-O-phosphonato-beta-D-fructofuranose  (cytosol)
   Genes: LS483403_1_706

Subsystem: glycolysis II (from fructose 6-phosphate)